One subsystem of ecModel (SysBioChalmers/EnzymeConstrained_humanModels), a genome-scale metabolic model of Homo sapiens: 12 reactions and 5 genes.

1. (arm)
   CO2 + H2O → pmet_HMR_5407  (extracellular)
   Genes: CA12 or CA9 or NAE1 or CA5B or CA8

2. (No1)
   pmet_HMR_5407 + 6.6138e-11 prot_O43570 → carbonate  (extracellular)
   Genes: CA12

3. (reversible) (arm)
   carbonate → pmet_HMR_5407_REV  (extracellular)
   Genes: CA12 or CA9 or NAE1 or CA5B or CA8

4. (reversible) (No1)
   6.6138e-11 prot_O43570 + pmet_HMR_5407_REV → CO2 + H2O  (extracellular)
   Genes: CA12

5. (reversible) (No2)
   6.6138e-11 prot_Q16790 + pmet_HMR_5407_REV → CO2 + H2O  (extracellular)
   Genes: CA9

6. (reversible) (No3)
   6.6138e-11 prot_Q13564 + pmet_HMR_5407_REV → CO2 + H2O  (extracellular)
   Genes: NAE1

7. (reversible) (No4)
   6.6138e-11 prot_Q9Y2D0 + pmet_HMR_5407_REV → CO2 + H2O  (extracellular)
   Genes: CA5B

8. (reversible) (No5)
   6.6138e-11 prot_P35219 + pmet_HMR_5407_REV → CO2 + H2O  (extracellular)
   Genes: CA8

9. (No2)
   pmet_HMR_5407 + 6.6138e-11 prot_Q16790 → carbonate  (extracellular)
   Genes: CA9

10. (No3)
   pmet_HMR_5407 + 6.6138e-11 prot_Q13564 → carbonate  (extracellular)
   Genes: NAE1

11. (No4)
   6.6138e-11 prot_Q9Y2D0 + pmet_HMR_5407 → carbonate  (extracellular)
   Genes: CA5B

12. (No5)
   pmet_HMR_5407 + 6.6138e-11 prot_P35219 → carbonate  (extracellular)
   Genes: CA8

Subsystem: Nitrogen metabolism